Cardiolipin Biosynthesis CL(i-13:0/18:0/19:0/i-20:0) (SMP0240074)

Organism: Homo sapiens
Category: Metabolite Pathway / Metabolic

Description:
Cardiolipin (CL) is an important component of the inner mitochondrial membrane where it constitutes about 20% of the total lipid composition. It is essential for the optimal function of numerous enzymes that are involved in mitochondrial energy metabolism (Wikipedia). Cardiolipin biosynthesis occurs mainly in the mitochondria, but there also exists an alternative synthesis route for CDP-diacylglycerol that takes place in the endoplasmic reticulum. This second route may supplement this pathway. All membrane-localized enzymes are coloured dark green in the image. First, dihydroxyacetone phosphate (or glycerone phosphate) from glycolysis is used by the cytosolic enzyme glycerol-3-phosphate dehydrogenase [NAD(+)] to synthesize sn-glycerol 3-phosphate. Second, the mitochondrial outer membrane enzyme glycerol-3-phosphate acyltransferase esterifies an acyl-group to the sn-1 position of sn-glycerol 3-phosphate to form 1-acyl-sn-glycerol 3-phosphate (lysophosphatidic acid or LPA). Third, the enzyme 1-acyl-sn-glycerol-3-phosphate acyltransferase converts LPA into phosphatidic acid (PA or 1,2-diacyl-sn-glycerol 3-phosphate) by esterifying an acyl-group to the sn-2 position of the glycerol backbone. PA is then transferred to the inner mitochondrial membrane to continue cardiolipin synthesis. Fourth, magnesium-dependent phosphatidate cytidylyltransferase catalyzes the conversion of PA into CDP-diacylglycerol. Fifth, CDP-diacylglycerol--glycerol-3-phosphate 3-phosphatidyltransferase synthesizes phosphatidylglycerophosphate (PGP). Sixth, phosphatidylglycerophosphatase and protein-tyrosine phosphatase dephosphorylates PGP to form phosphatidylglycerol (PG). Last, cardiolipin synthase catalyzes the synthesis of cardiolipin by transferring a phosphatidyl group from a second CDP-diacylglycerol to PG. It requires a divalent metal cation cofactor.

Reactions among these elements:
1. Dihydroxyacetone phosphate + NADH => Glycerol 3-phosphate + NAD; catalyst: Glycerol-3-phosphate dehydrogenase [NAD(+)], cytoplasmic (GPD1)
2. Isotridecanoyl-CoA + Glycerol 3-phosphate => Coenzyme A + LysoPA(i-13:0/0:0); catalyst: Glycerol-3-phosphate acyltransferase (GPAM)

Proteins:
Glycerol-3-phosphate dehydrogenase [NAD(+)], cytoplasmic (GPD1, P21695); 1-Acyl-sn-glycerol-3-phosphate acyltransferase epsilon (AGPAT5, Q9NUQ2); Phosphatidate cytidylyltransferase 2 (CDS2, O95674); CDP-diacylglycerol--glycerol-3-phosphate 3-phosphatidyltransferase, mitochondrial (PGS1, Q32NB8); Phosphatidylglycerophosphatase and protein-tyrosine phosphatase 1 (PTPMT1, Q8WUK0); Cardiolipin synthase (CRLS1, Q9UJA2); Glycerol-3-phosphate acyltransferase

Genes in the diagram:
GPAM

Metabolites:
Coenzyme A; Cytidine monophosphate; Cytidine triphosphate; Dihydroxyacetone phosphate; Glycerol 3-phosphate; Hydrogen Ion; Isotridecanoyl-CoA; LysoPA(i-13:0/0:0); NAD; NADH; PG(16:0/16:0); Phosphate; Pyrophosphate; Stearoyl-CoA; Water

References:
PMID 16678169, PMID 21173190, PMID 22409430, PMID 16460752, PMID 24549054, PMID 7772607, PMID 14702039, PMID 17974005